Pentose and glucuronate interconversions in an organism or community that the file does not name
Subsystem of sci_primary_model (kaist-sbml/gem), a genome-scale metabolic model of an organism or community that the file does not name. It holds 59 reactions and 92 genes.

- NADPH + 5-Dehydro-D-gluconate + H+ <=> NADP+ + D-Gluconate in the cytoplasm. 5-dehydro-D-gluconate reductase (EC 1.1.1, 1.1.1.69), encoded by B446_32370 or B446_09400 or B446_21210 or B446_13340 or B446_06940 or B446_26935 or B446_17100.
- H2O + Salicin 6-phosphate => D-Glucose 6-phosphate + 2-(Hydroxymethyl)phenol in the cytoplasm. 6-phospho-beta-glucosidase (EC 3.2.1.86), encoded by B446_30455 or B446_14145.
- D-Glucose 6-phosphate + UDPglucose => alpha,alpha'-Trehalose 6-phosphate + H+ + UDP in the cytoplasm. alpha,alpha-trehalose-phosphate synthase (UDP-forming) (EC 2.4.1.15), encoded by B446_17505.
- H2O + alpha,alpha'-Trehalose 6-phosphate => Phosphate + Trehalose in the cytoplasm. trehalose-phosphatase (EC 3.1.3.12), encoded by B446_17510.
- Trehalose <=> Maltose in the cytoplasm. maltose trehalose isomerase (EC 5.4.99.16), encoded by B446_10085 or B446_11685 or B446_30520 or B446_19670 or B446_04145 or B446_25495.
- Maltose + Maltotriose => D-Glucose + Maltotetraose in the cytoplasm. Amylomaltase (maltotriose) (EC 2.4.1.25), encoded by B446_14080.
- D-Glucose <=> D-Fructose in the cytoplasm. xylose isomerase (EC 5.3.1.5), encoded by B446_05960.
- ATP + D-Fructose => D-Fructose 6-phosphate + ADP + H+ in the cytoplasm. hexokinase (D-fructose:ATP) (EC 2.7.1.1, 2.7.1.4), encoded by B446_10180.
- D-Mannose 6-phosphate <=> D-Fructose 6-phosphate in the cytoplasm. mannose-6-phosphate isomerase (EC 5.3.1.8), encoded by B446_15710.
- Maltose + Maltotetraose => Maltopentaose + D-Glucose in the cytoplasm. Amylomaltase (maltotetraose) (EC 2.4.1.25), encoded by B446_14080.
- Maltopentaose + Maltose => Maltohexaose + D-Glucose in the cytoplasm. Amylomaltase (maltopentaose) (EC 2.4.1.25), encoded by B446_14080.
- Maltose + Maltohexaose => D-Glucose + Maltoheptaose in the cytoplasm. Amylomaltase (maltohexaose) (EC 2.4.1.25), encoded by B446_14080.
- H2O + Maltoheptaose => Maltohexaose + D-Glucose in the cytoplasm. Maltodextrin glucosidase (maltoheptaose) (EC 3.2.1.20), encoded by B446_07180 or B446_10085 or B446_11685 or B446_30520 or B446_19670 or B446_04145 or B446_25495.
- H2O + Maltohexaose => D-Glucose + Maltopentaose in the cytoplasm. Maltodextrin glucosidase (maltohexaose) (EC 3.2.1.20), encoded by B446_07180 or B446_10085 or B446_11685 or B446_30520 or B446_19670 or B446_04145 or B446_25495.
- H2O + Maltopentaose => Maltotetraose + D-Glucose in the cytoplasm. Maltodextrin glucosidase (maltopentaose) (EC 3.2.1.20, 3.2.1.74), encoded by B446_07180 or B446_10085 or B446_11685 or B446_30520 or B446_19670 or B446_04145 or B446_25495.
- H2O + Maltotetraose => Maltotriose + D-Glucose in the cytoplasm. Maltodextrin glucosidase (maltotetraose), encoded by B446_07180 or B446_10085 or B446_11685 or B446_30520 or B446_19670 or B446_04145 or B446_25495.
- H2O + Maltotriose => Maltose + D-Glucose in the cytoplasm. Maltodextrin glucosidase (maltotriose) (EC 3.2.1.20), encoded by B446_07180 or B446_10085 or B446_11685 or B446_30520 or B446_19670 or B446_04145 or B446_25495.
- H2O + Maltose => 2 D-Glucose in the cytoplasm. alpha-glucosidase (EC 3.2.1.20), encoded by B446_07180 or B446_10085 or B446_11685 or B446_30520 or B446_19670 or B446_04145 or B446_25495.
- Maltopentaose + Phosphate <=> D-Glucose 1-phosphate + Maltotetraose in the cytoplasm. Maltodextrin phosphorylase (maltopentaose) (EC 2.4.1.1), encoded by B446_25505.
- Phosphate + Maltohexaose <=> D-Glucose 1-phosphate + Maltopentaose in the cytoplasm. Maltodextrin phosphorylase (maltohexaose) (EC 2.4.1.1), encoded by B446_25505.
- Phosphate + Maltoheptaose <=> D-Glucose 1-phosphate + Maltohexaose in the cytoplasm. Maltodextrin phosphorylase (maltoheptaose) (EC 2.4.1.1), encoded by B446_25505.
- D-Glucose 1-phosphate + UTP + H+ => Diphosphate + UDPglucose in the cytoplasm. UTP-glucose-1-phosphate uridylyltransferase (irreversible) (EC 2.7.7.64, 2.7.7.9), encoded by B446_06825 or B446_16500.
- H2O + UDPglucose + 2 NAD+ => 3 H+ + UDP-D-glucuronate + 2 NADH in the cytoplasm. UDPglucose 6-dehydrogenase (EC 1.1.1.22), encoded by B446_15845.
- 1,4-alpha-D-glucan => Maltohexaose in the extracellular. alpha-amylase, encoded by B446_11665.
- Maltohexaose + H2O => D-Glucose + Maltopentaose in the extracellular. Maltodextrin glucosidase (maltohexaose), encoded by SCO7019 or B446_11680.
- H2O + Maltopentaose => Maltotetraose + D-Glucose in the extracellular. Maltodextrin glucosidase (maltopentaose), encoded by SCO7019 or B446_11680.
- Maltotetraose + H2O => Maltotriose + D-Glucose in the extracellular. Maltodextrin glucosidase (maltotetraose), encoded by SCO7019 or B446_11680.
- H2O + Maltotriose => D-Glucose + Maltose in the extracellular. Maltodextrin glucosidase (maltotriose) (EC 3.2.1.20), encoded by SCO7019 or B446_11680.
- ATP + CoA + Propionate (n-C3:0) => Diphosphate + AMP + Propanoyl-CoA in the cytoplasm. acetyl-CoA synthase (propionate) (EC 6.2.1.17), encoded by B446_20425 or B446_17195 or B446_07175 or B446_27830.
- Allantoate + 2 H+ + 2 H2O => CO2 + (-)-Ureidoglycolate + 2 Ammonium in the cytoplasm. allantoate amidohydrolase (EC 3.5.3.9), encoded by B446_15950.
- H2O + Cellobiose => 2 D-Glucose in the cytoplasm. b-glucosidase (cellobiose), encoded by B446_25960 or B446_12495 or B446_22295 or B446_14765 or B446_30230 or B446_13055 or B446_14765 or B446_30230 or B446_13055 or B446_12495 or B446_12495 or B446_22295.
- H2O + N,N'-diacetylchitobiose => 2 N-Acetyl-D-glucosamine in the cytoplasm. diacetylchitobiose hydrolase, encoded by B446_28065 or B446_14570 or B446_15365 or B446_14695.
- 5-Dehydro-4-deoxy-D-glucarate + H+ => H2O + CO2 + 2,5-Dioxopentanoate in the cytoplasm. 5-dehydro-4-deoxyglucarate dehydratase, encoded by B446_13145 or B446_09810.
- 2-Deoxy-D-ribose 5-phosphate => Glyceraldehyde 3-phosphate + Acetaldehyde in the cytoplasm. deoxyribose-phosphate aldolase (EC 4.1.2.4), encoded by B446_23050.
- D-Tagatose 1,6-biphosphate <=> Glyceraldehyde 3-phosphate + Dihydroxyacetone phosphate in the cytoplasm. Tagatose-bisphosphate aldolase (EC 4.1.2.40), encoded by SCO5848 and B446_05445.
- D-tartrate => Oxaloacetate + H2O in the cytoplasm. D(-)-tartrate dehydratase (EC 4.2.1.81), encoded by B446_23610.
- H2O + Epimelibiose => D-Galactose + D-Mannose in the cytoplasm. epimelibiose galactohydrolase (EC 3.2.1.22), encoded by SCO0274 or B446_30455.
- Oxalate + Formyl-CoA <=> Formate + Oxalyl-CoA in the cytoplasm. Formyl-CoA Transferase (EC 2.8.3.16), encoded by B446_10655 or B446_08910.
- D-Fructose 1-phosphate + ATP => ADP + H+ + D-Fructose 1,6-bisphosphate in the cytoplasm. fructose-1-phosphate kinase (EC 2.7.1.56), encoded by B446_17535 or B446_16580.
- 1-alpha-D-Galactosyl-myo-inositol + H2O => D-Galactose + myo-Inositol in the cytoplasm. 1-alpha-D-Galactosyl-myo-inositol galactohydrolase (EC 3.2.1.22), encoded by SCO0274 or B446_30455.
- H2O + Melibiose => D-Galactose + D-Glucose in the cytoplasm. a-galactosidase (melibiose) (EC 3.2.1.22), encoded by SCO0274 or B446_30455.
- Menaquinone 9 + Glycolate => Glyoxylate + Menaquinol 9 in the cytoplasm. Glycolate oxidase, encoded by B446_17230 or B446_15285.
- H2O + Lactose => D-Galactose + D-Glucose in the cytoplasm. b-galactosidase (EC 3.2.1.108, 3.2.1.23), encoded by SCO0766 or B446_28855 or B446_12595 or SCO7407.
- L-Lyxose => L-Xylulose in the cytoplasm. Lyxose isomerase (EC 5.3.1.-), encoded by B446_32265.
- Maltoheptaose + H2O => D-Glucose + Maltohexaose in the extracellular. Maltodextrin glucosidase (maltoheptaose), encoded by SCO7019 or B446_11680.
- CoA + 3-oxo-5,6-dehydrosuberyl-CoA => Acetyl-CoA + 2,3-dehydroadipyl-CoA in the cytoplasm. 3-oxo-5,6-dehydrosuberyl-CoA thiolase (EC 2.3.1.223), encoded by (B446_24180 and B446_12245 and B446_16010 and B446_30705 and B446_31045 and B446_25310 and B446_28260 and B446_10585 and B446_06875) or B446_12245 or B446_16010 or B446_30705 or B446_31045 or B446_25310 or B446_28260 or B446_10585 or B446_06875 or B446_12245 or B446_16010 or B446_30705 or B446_31045 or B446_25310 or B446_28260 or B446_10585 or B446_06875.
- H2O + 2,3-dehydroadipyl-CoA <=> (3S)-3-Hydroxyadipyl-CoA in the cytoplasm. 2,3-dehydroadipyl-CoA hydratase (EC 4.2.1.17), encoded by B446_08235 or B446_03155 or B446_30710 or B446_28255 or B446_29780 or B446_19390 or B446_25240.
- NAD+ + (3S)-3-Hydroxyadipyl-CoA <=> 3-Oxoadipyl-CoA + NADH + H+ in the cytoplasm. 3-hydroxyadipyl-CoA dehydrogenase (NAD+) (EC 1.1.1.157, 1.1.1.35), encoded by B446_08235 or B446_03155 or B446_30710 or B446_29780 or B446_19390 or B446_25240 or B446_08235 or B446_03155 or B446_30710 or B446_29780 or B446_19390 or B446_25240.
- O2 + NADPH + H+ + Phenylacetyl-CoA => NADP+ + H2O + Ring 1,2-epoxyphenylacetyl-CoA in the cytoplasm. ring 1,2-phenylacetyl-CoA epoxidase (NADPH), encoded by B446_29855 and B446_29860 and B446_29865 and B446_29870 and B446_29875.
- Ring 1,2-epoxyphenylacetyl-CoA <=> 2-oxepin-2(3H)-ylideneacetyl-CoA in the cytoplasm. ring 1,2-epoxyphenylacetyl-CoA isomerase (oxepin-CoA forming), encoded by B446_24180.
- D-Tagatose 6-phosphate + ATP => D-Tagatose 1,6-biphosphate + H+ + ADP in the cytoplasm. Phosphofructokinase (EC 2.7.1.11, 2.7.1.144, 2.7.1.56), encoded by B446_06350 or B446_25430 or B446_11115 or B446_06350 or B446_25430 or B446_11115.
- alpha-D-Ribose 1-phosphate <=> alpha-D-Ribose 5-phosphate in the cytoplasm. phosphopentomutase (EC 5.4.2, 5.4.2.2, 5.4.2.7), encoded by B446_03740.
- H2O + Raffinose => D-Galactose + Sucrose in the cytoplasm. raffinose galactohydrolase (EC 3.2.1, 3.2.1.22), encoded by SCO0274 or B446_30455.
- H2O + Sucrose => D-Glucose + D-Fructose in the cytoplasm. sucrose hydrolyzing enzyme (EC 2.4.1.10, 2.4.1.4, 2.4.1.9), encoded by B446_07180 or B446_10085 or B446_11685 or B446_30520 or B446_19670 or B446_04145 or B446_25495.
- D-Ribose + ATP => ADP + H+ + alpha-D-Ribose 5-phosphate in the cytoplasm. ribokinase (EC 2.7.1.15), encoded by B446_10650 or B446_14530.
- O2 + D-Sorbitol => Hydrogen peroxide + D-Fructose in the cytoplasm. D-sorbitol oxidase, encoded by B446_28865.
- D-Xylose <=> D-Xylulose in the cytoplasm. xylose isomerase (EC 5.3.1.5), encoded by B446_05960.
- ATP + D-Xylulose => D-Xylulose 5-phosphate + ADP + H+ in the cytoplasm. xylulokinase (EC 2.7.1.17), encoded by B446_05965 or B446_12695.
- Xylitol + O2 => D-Xylulose + Hydrogen peroxide in the cytoplasm. xylitol oxidase, encoded by B446_28865.

Genes: B446_32370, B446_09400, B446_21210, B446_13340, B446_06940, B446_26935, B446_17100, B446_30455, B446_14145, B446_11665, B446_20425, B446_17195, B446_07175, B446_27830, B446_15950, B446_14080, B446_25960, B446_12495, B446_22295, B446_14765, B446_30230, B446_13055, B446_28065, B446_14570, B446_15365, B446_14695, B446_08235, B446_03155, B446_30710, B446_28255, B446_29780, B446_19390, B446_25240, B446_13145, B446_09810, B446_23050, B446_23610, SCO0274, B446_10655, B446_08910, B446_17535, B446_16580, B446_17230, B446_15285, B446_10180, SCO0766, B446_28855, B446_12595, SCO7407, B446_32265, B446_07180, B446_10085, B446_11685, B446_30520, B446_19670, B446_04145, B446_25495, B446_15710, SCO7019, B446_11680, B446_25505, B446_24180, B446_12245, B446_16010, B446_30705, B446_31045, B446_25310, B446_28260, B446_10585, B446_06875, B446_29855, B446_29860, B446_29865, B446_29870, B446_29875, B446_06350, B446_25430, B446_11115, B446_03740, B446_10650, B446_14530, B446_28865, SCO5848, B446_05445, B446_17510, B446_17505, B446_05960, B446_05965, B446_12695, B446_06825, B446_16500, B446_15845